Pathway: Selenocompound metabolism - Lactobacillus delbrueckii subsp. bulgaricus 2038
KEGG pathway ldl00450
Organism: Lactobacillus delbrueckii subsp. bulgaricus 2038 (Prokaryotes > Bacteria > Bacilli > Lactobacillus)
Projected from a reference pathway through KEGG orthologs, so not all of it need apply to this organism.
Class: Metabolism > Metabolism of other amino acids

Reactions
L-Selenocysteine => L-Alanine + Hydrogen selenide. L-Selenocysteine + Reduced acceptor <=> Hydrogen selenide + L-Alanine + Acceptor (R03599, EC 4.4.1.16). Catalysed by cysteine desulfurase / selenocysteine lyase: LBU_0801.
L-Selenocysteine => L-Selenocystathionine. O-Phosphorylhomoserine + L-Selenocysteine <=> L-Selenocystathionine + Orthophosphate (R04944, EC 2.5.1.48). Catalysed by cystathionine gamma-synthase: LBU_1229.
L-Selenocystathionine => Selenohomocysteine. L-Selenocystathionine + H2O <=> Selenohomocysteine + Ammonia + Pyruvate (R04941, EC 4.4.1.13). Catalysed by cysteine-S-conjugate beta-lyase: LBU_1137; cysteine-S-conjugate beta-lyase: LBU_1014.
Selenohomocysteine => L-Selenomethionine. Selenohomocysteine + 5-Methyltetrahydropteroyltri-L-glutamate <=> L-Selenomethionine + Tetrahydropteroyltri-L-glutamate (R09365, EC 2.1.1.14). Catalysed by 5-methyltetrahydropteroyltriglutamate--homocysteine methyltransferase: LBU_1132.
L-Selenomethionine => Selenomethionyl-tRNA(Met). ATP + L-Selenomethionine + tRNA(Met) <=> AMP + Diphosphate + Selenomethionyl-tRNA(Met) (R04773, EC 6.1.1.10). Catalysed by methionyl-tRNA synthetase: LBU_0272.
L-Selenocysteine => L-Selenocystathionine. O-Succinyl-L-homoserine + L-Selenocysteine <=> L-Selenocystathionine + Succinate (R04946, EC 2.5.1.48). Catalysed by cystathionine gamma-synthase: LBU_1229.
Selenite => Hydrogen selenide. Hydrogen selenide + 3 NADP+ + 3 H2O <=> Selenite + 3 NADPH + 5 H+ (R03596, EC 1.8.1.9). Catalysed by thioredoxin reductase (NADPH): LBU_0516.
Methylselenic acid => Methaneselenol. 2 NADPH + 2 H+ + Methylselenic acid <=> 2 NADP+ + 2 H2O + Methaneselenol (R09372, EC 1.8.1.9). Catalysed by thioredoxin reductase (NADPH): LBU_0516.
